Path2Models BMID000000141276: Betalain biosynthesis
Organism: Pyrococcus furiosus (strain ATCC 43587 / DSM 3638 / JCM 8422 / Vc1)
1 reaction and 1 gene.
The model assigns no subsystems; reactions are grouped by the KEGG pathway of their KEGG reaction, so a group may be only a fragment of its pathway. Arrows are two-way because the pipeline did not curate directions.

- H(+) + L-dopa zwitterion <=> CO(2) + dopamine in the intracellular. 3,4-Dihydroxy-L-phenylalanine carboxy-lyase (EC 4.1.1.25, 4.1.1.28), encoded by mfnA.